Terpenoid backbone biosynthesis in Corynebacterium efficiens (strain DSM 44549 / YS-314 / AJ 12310 / JCM 11189 / NBRC 100395)
Subsystem of Path2Models BMID000000141071, a genome-scale metabolic model of Corynebacterium efficiens (strain DSM 44549 / YS-314 / AJ 12310 / JCM 11189 / NBRC 100395). It holds 18 reactions and 27 genes.
The model assigns no subsystems; reactions are grouped by the KEGG pathway of their KEGG reaction, so a group may be only a fragment of its pathway. Arrows are two-way because the pipeline did not curate directions.

1. Acetyl-CoA:acetyl-CoA C-acetyltransferase (MNXR341_i), EC 2.3.1.16, 2.3.1.9
   CoA + acetoacetyl-CoA(4-) <-> 2 acetyl-CoA(4-)  (intracellular)
   Genes: CE0731 or CE2295

2. 1-Deoxy-D-xylulose-5-phosphate pyruvate-lyase (carboxylating) (MNXR1819_i), EC 2.2.1.7
   H(+) + pyruvate + D-glyceraldehyde 3-phosphate <-> CO(2) + 1-deoxy-D-xylulose 5-phosphate(2-)  (intracellular)
   Genes: CE1796 or MetaCyc_GJW8_1832_MONOMER

3. 1-Deoxy-D-xylulose-5-phosphate isomeroreductase (MNXR1818_i), EC 1.1.1.267
   H(+) + NADPH + 1-deoxy-D-xylulose 5-phosphate(2-) <-> 2-C-methyl-D-erythritol 4-phosphate(2-) + NADP(+)  (intracellular)
   Genes: CE1905 or MetaCyc_GJW8_1941_MONOMER

4. CTP: 2-C-Methyl-D-erythritol 4-phosphate cytidylyltransferase (MNXR3483_i), EC 2.7.7.60
   H(+) + diphosphate(3-) + 4-CDP-2-C-methyl-D-erythritol(2-) <-> H(+) + 2-C-methyl-D-erythritol 4-phosphate(2-) + CTP(3-)  (intracellular)
   Genes: CE2521 or MetaCyc_GJW8_2576_MONOMER

5. dimethyallyl diphosphate:NADP+ oxidoreductase (MNXR57608_i), EC 1.17.1.2
   Dimethylallyl diphosphate + H2O + NADP(+) <-> H(+) + NADPH + 1-hydroxy-2-methyl-2-(E)-butenyl 4-diphosphate  (intracellular)
   Genes: CE1079 or MetaCyc_GJW8_1098_MONOMER

6. (E)-4-hydroxy-3-methylbut-2-en-1-yl-diphosphate:oxidized ferredoxin oxidoreductase (hydrating) (MNXR57061_i), EC 1.17.7.1
   H(+) + 2-C-methyl-D-erythritol 2,4-cyclic diphosphate(2-) + 2 reduced ferredoxin <-> 2 oxidized ferredoxin + H2O + 1-hydroxy-2-methyl-2-(E)-butenyl 4-diphosphate  (intracellular)
   Genes: CE1903 or MetaCyc_GJW8_1939_MONOMER

7. R08210 (MNXR55241_i), EC 1.17.1.2
   Dimethylallyl diphosphate + H2O + NAD(+) <-> H(+) + NADH(2-) + 1-hydroxy-2-methyl-2-(E)-butenyl 4-diphosphate  (intracellular)
   Genes: CE1079

8. isopentenyl-diphosphate:NAD(P)+ oxidoreductase (MNXR57060_i), EC 1.17.1.2
   H2O + NADP(+) + Isopentenyl diphosphate <-> H(+) + NADPH + 1-hydroxy-2-methyl-2-(E)-butenyl 4-diphosphate  (intracellular)
   Genes: CE1079 or MetaCyc_GJW8_1098_MONOMER

9. isopentenyl-diphosphate:NAD+ oxidoreductase (MNXR55660_i), EC 1.17.1.2
   H2O + NAD(+) + Isopentenyl diphosphate <-> H(+) + NADH(2-) + 1-hydroxy-2-methyl-2-(E)-butenyl 4-diphosphate  (intracellular)
   Genes: CE1079

10. ATP:4-(Cytidine 5'-diphospho)-2-C-methyl-D-erythritol 2-phosphotransferase (MNXR1102_i), EC 2.7.1.148
   H(+) + 4-CDP-2-C-methyl-D-erythritol 2-phosphate + ADP <-> 4-CDP-2-C-methyl-D-erythritol(2-) + ATP  (intracellular)
   Genes: CE0973 or MetaCyc_GJW8_990_MONOMER

11. 2-Phospho-4-(cytidine 5'-diphospho)-2-C-methyl-D-erythritol CMP-lyase (cyclizing) (MNXR3474_i), EC 4.6.1.12
   4-CDP-2-C-methyl-D-erythritol 2-phosphate <-> 2-C-methyl-D-erythritol 2,4-cyclic diphosphate(2-) + CMP  (intracellular)
   Genes: CE2520 or MetaCyc_GJW8_2575_MONOMER

12. Isopentenyl-diphosphate delta3-delta2-isomerase (MNXR55657_i), EC 5.3.3.2
   Dimethylallyl diphosphate <-> Isopentenyl diphosphate  (intracellular)
   Genes: CE2207 or MetaCyc_GJW8_2246_MONOMER

13. GPPSYN-RXN (MNXR55238_i), EC 2.5.1.1, 2.5.1.10, 2.5.1.29
   Dimethylallyl diphosphate + Isopentenyl diphosphate <-> Geranyl diphosphate + diphosphate(3-)  (intracellular)
   Genes: CE0643 or CE2067 or MetaCyc_GJW8_650_MONOMER

14. Z-farnesyl diphosphate synthase (MNXR57259_i), EC 2.5.1.68
   3 H(+) + Geranyl diphosphate + Isopentenyl diphosphate <-> diphosphate(3-) + (2Z,6E)-Farnesyl diphosphate  (intracellular)
   Genes: CE1055

15. Geranyl-diphosphate:isopentenyl-diphosphate geranyltrans-transferase (MNXR55607_i), EC 2.5.1.1, 2.5.1.10, 2.5.1.29
   Geranyl diphosphate + Isopentenyl diphosphate <-> diphosphate(3-) + Farnesyl diphosphate  (intracellular)
   Genes: CE0643 or CE2067 or MetaCyc_GJW8_650_MONOMER

16. (2E,6E)-farnesyl-diphosphate:isopentenyl-diphosphate cistransferase (adding 8 isopentenyl units) (MNXR55990_i), EC 2.5.1.31
   Farnesyl diphosphate + 8 Isopentenyl diphosphate <-> 8 diphosphate(3-) + Undecaprenyl diphosphate  (intracellular)
   Genes: CE2182 or MetaCyc_GJW8_1074_MONOMER or MetaCyc_GJW8_2221_MONOMER

17. trans,trans-Farnesyl-diphosphate:isopentenyl-diphosphate farnesyltranstransferase (MNXR55435_i), EC 2.5.1.29
   Farnesyl diphosphate + Isopentenyl diphosphate <-> diphosphate(3-) + Geranylgeranyl diphosphate  (intracellular)
   Genes: CE0643 or CE2067 or MetaCyc_GJW8_656_MONOMER

18. (2E,6E)-farnesyl-diphosphate:isopentenyl-diphosphate farnesyltranstransferase (adding 4 isopentenyl units) (MNXR57009_i), EC 2.5.1.30
   Farnesyl diphosphate + 4 Isopentenyl diphosphate <-> 4 diphosphate(3-) + all-trans-Heptaprenyl diphosphate  (intracellular)
   Genes: CE0483